Pathway: Microbial metabolism in diverse environments - Bifidobacterium canis SY61
KEGG pathway bfca01120
Organism: Bifidobacterium canis SY61
The steps and any description are KEGG's general ones. This genome's genes are matched to them by orthology.
Only part of this genome's gene assignments is listed here.
Class: Pathway map

Reactions
* Acetaldehyde <=> Acetyl-CoA. Acetaldehyde + CoA + NAD+ <=> Acetyl-CoA + NADH + H+ (R00228, EC 1.2.1.10). Catalysed by acetaldehyde dehydrogenase / alcohol dehydrogenase: adhE (BCSY61_05000).
* Succinate <=> Succinyl-CoA. ATP + Succinate + CoA <=> ADP + Orthophosphate + Succinyl-CoA (R00405, EC 6.2.1.5). Catalysed by succinyl-CoA synthetase alpha subunit: sucD (BCSY61_00790); succinyl-CoA synthetase beta subunit: sucC (BCSY61_00780).
* 2-Oxoglutarate <=> L-Glutamate. L-Glutamate + NADP+ + H2O <=> 2-Oxoglutarate + Ammonia + NADPH + H+ (R00248, EC 1.4.1.13, 1.4.1.4). Catalysed by glutamate dehydrogenase (NADP+): gdhA (BCSY61_09100); glutamate synthase (NADPH) large chain: gltB (BCSY61_16980).
* 3-Phospho-D-glyceroyl phosphate <=> D-Glyceraldehyde 3-phosphate. D-Glyceraldehyde 3-phosphate + Orthophosphate + NAD+ <=> 3-Phospho-D-glyceroyl phosphate + NADH + H+ (R01061, EC 1.2.1.12). Catalysed by glyceraldehyde 3-phosphate dehydrogenase (phosphorylating): gap (BCSY61_14290).
* D-Glyceraldehyde 3-phosphate <=> Glycerone phosphate (R01015, EC 5.3.1.1). Catalysed by triosephosphate isomerase (TIM): tpiA (BCSY61_00480).
* D-Ribose 5-phosphate <=> D-Ribulose 5-phosphate (R01056, EC 5.3.1.6). Catalysed by ribose 5-phosphate isomerase A: rpiA (BCSY61_04590).
* Ethylene glycol <=> Glycolaldehyde. Ethylene glycol + NAD+ <=> Glycolaldehyde + NADH + H+ (R01781, EC 1.1.1.77). Catalysed by lactaldehyde reductase: fucO (BCSY61_16660).
* Pyruvate <=> Phosphoenolpyruvate. ATP + Pyruvate <=> ADP + Phosphoenolpyruvate (R00200, EC 2.7.1.40). Catalysed by pyruvate kinase: pyk (BCSY61_16250).
* Pyruvate <=> Acetyl-CoA. Acetyl-CoA + Formate <=> CoA + Pyruvate (R00212, EC 2.3.1.54). Catalysed by formate C-acetyltransferase: pflB (BCSY61_15320).
* L-Glutamate <=> L-Glutamine. 2 L-Glutamate + NADP+ <=> L-Glutamine + 2-Oxoglutarate + NADPH + H+ (R00114, EC 1.4.1.13). Catalysed by glutamate synthase (NADPH) large chain: gltB.
* L-Glutamate <=> L-Glutamyl-tRNA(Glu). tRNA(Glu) + L-Glutamate + ATP <=> L-Glutamyl-tRNA(Glu) + Diphosphate + AMP (R05578, EC 6.1.1.17). Catalysed by glutamyl-tRNA synthetase: gltX (BCSY61_06810).
* Ethanol <=> Acetaldehyde. Ethanol + NAD+ <=> Acetaldehyde + NADH + H+ (R00754, EC 1.1.1.1). Catalysed by acetaldehyde dehydrogenase / alcohol dehydrogenase: adhE.
* beta-D-Glucose <=> beta-D-Glucose 6-phosphate. Polyphosphate + beta-D-Glucose <=> Polyphosphate + beta-D-Glucose 6-phosphate (R02187, EC 2.7.1.63). Catalysed by polyphosphate glucokinase: BCSY61_01980.
* alpha-D-Glucose <=> alpha-D-Glucose 6-phosphate. Polyphosphate + alpha-D-Glucose <=> Polyphosphate + alpha-D-Glucose 6-phosphate (R02189, EC 2.7.1.63). Catalysed by polyphosphate glucokinase: BCSY61_01980.
* D-Glucose 1-phosphate <=> alpha-D-Glucose 6-phosphate (R00959, EC 5.4.2.2). Catalysed by phosphoglucomutase: pgm (BCSY61_04570).
* Butanal <=> Butanoyl-CoA. Butanal + CoA + NAD+ <=> Butanoyl-CoA + NADH + H+ (R01172, EC 1.2.1.10). Catalysed by acetaldehyde dehydrogenase / alcohol dehydrogenase: adhE.
* 2,3,4,5-Tetrahydrodipicolinate <=> (2S,4S)-4-Hydroxy-2,3,4,5-tetrahydrodipicolinate. 2,3,4,5-Tetrahydrodipicolinate + NAD+ + H2O <=> (2S,4S)-4-Hydroxy-2,3,4,5-tetrahydrodipicolinate + NADH + H+ (R04198, EC 1.17.1.8). Catalysed by 4-hydroxy-tetrahydrodipicolinate reductase: dapB (BCSY61_12440).
* 2,3,4,5-Tetrahydrodipicolinate <=> (2S,4S)-4-Hydroxy-2,3,4,5-tetrahydrodipicolinate. 2,3,4,5-Tetrahydrodipicolinate + NADP+ + H2O <=> (2S,4S)-4-Hydroxy-2,3,4,5-tetrahydrodipicolinate + NADPH + H+ (R04199, EC 1.17.1.8). Catalysed by 4-hydroxy-tetrahydrodipicolinate reductase: dapB.
* 2,3,4,5-Tetrahydrodipicolinate <=> N-Succinyl-2-L-amino-6-oxoheptanedioate. Succinyl-CoA + 2,3,4,5-Tetrahydrodipicolinate + H2O <=> CoA + N-Succinyl-2-L-amino-6-oxoheptanedioate (R04365, EC 2.3.1.117). Catalysed by 2,3,4,5-tetrahydropyridine-2,6-dicarboxylate N-succinyltransferase: dapD (BCSY61_03520).
* trans-3-Chloro-2-propene-1-ol <=> trans-3-Chloroallyl aldehyde. trans-3-Chloro-2-propene-1-ol + NAD+ <=> trans-3-Chloroallyl aldehyde + NADH + H+ (R05233, EC 1.1.1.1). Catalysed by acetaldehyde dehydrogenase / alcohol dehydrogenase: adhE.
* cis-3-Chloro-2-propene-1-ol <=> cis-3-Chloroallyl aldehyde. cis-3-Chloro-2-propene-1-ol + NAD+ <=> cis-3-Chloroallyl aldehyde + NADH + H+ (R05234, EC 1.1.1.1). Catalysed by acetaldehyde dehydrogenase / alcohol dehydrogenase: adhE.
* 1-Hydroxymethylnaphthalene <=> 1-Naphthaldehyde. 1-Hydroxymethylnaphthalene + NAD+ <=> 1-Naphthaldehyde + NADH + H+ (R06917, EC 1.1.1.1). Catalysed by acetaldehyde dehydrogenase / alcohol dehydrogenase: adhE.
* (2-Naphthyl)methanol <=> 2-Naphthaldehyde. (2-Naphthyl)methanol + NAD+ <=> 2-Naphthaldehyde + NADH + H+ (R06927, EC 1.1.1.1). Catalysed by acetaldehyde dehydrogenase / alcohol dehydrogenase: adhE.
